One subsystem of SRR9220375.asm1 (Gibbons-Lab/2021_microbiome_course_data), a genome-scale metabolic model of an organism or community that the file does not name: 8 reactions and 16 genes.
The model file names no subsystems; reactions are grouped by the subsystem or pathway that their identifiers have in BiGG, VMH, KEGG or MetaCyc, so a group may be only a fragment of its pathway.

1. Acyl-CoA dehydrogenase (butanoyl-CoA), EC 1.3.1.44, 1.3.1.9, 1.3.99.2
   Crotonoyl-CoA + H+ + NADH -> Butanoyl-CoA + NAD+  (cytosol)
   Genes: k141_1580_2

2. Acyl-CoA dehydrogenase (hexanoyl-CoA), EC 1.3.1.44
   H+ + Trans-Hex-2-enoyl-CoA + NADH <-> Hexanoyl-CoA (n-C6:0CoA) + NAD+  (cytosol)
   Genes: k141_1320_286 or k141_1580_2

3. Acyl-CoA dehydrogenase (octanoyl-CoA), EC 1.3.99.3
   NAD+ + Octanoyl-CoA (n-C8:0CoA) <-> H+ + NADH + Trans-Oct-2-enoyl-CoA  (cytosol)
   Genes: k141_1320_286 or k141_1580_2

4. Fatty acid  CoA ligase  tetradecanoate
   ATP + CoA + Tetradecanoate (n-C14:0) -> AMP + Diphosphate + Tetradecanoyl-CoA (n-C14:0CoA)  (cytosol)
   Genes: k141_1106_4 or k141_117_13 or k141_1206_302 or k141_1266_3 or k141_1620_1 or k141_25_1 or k141_495_2 or k141_848_3 or k141_915_2

5. Acyl-CoA dehydrogenase (tetradecanoyl-CoA), EC 1.3.99.3
   NAD+ + Tetradecanoyl-CoA (n-C14:0CoA) <-> H+ + NADH + Trans-Tetradec-2-enoyl-CoA  (cytosol)
   Genes: k141_1320_286 or k141_1580_2

6. 3 hydroxyacyl CoA dehydratase  3 hydroxybutanoyl CoA
   (S)-3-Hydroxybutanoyl-CoA <-> (R)-3-Hydroxybutyryl-CoA  (cytosol)
   Genes: k141_1374_97 or k141_550_105

7. R hydroxy acyl CoA thioesterase  C40
   (R)-3-Hydroxybutyryl-CoA + H2O -> (R)-3-Hydroxybutanoate + CoA + H+  (cytosol)
   Genes: k141_1320_52

8. HBCH
   (S)-3-Hydroxybutanoyl-CoA + 4 H+ -> Crotonyl-CoA + H2O  (cytosol)
   Genes: k141_1531_70 or k141_4_2

Subsystem: Fatty Acid Degradation